Microbial metabolism in diverse environments - Clavibacter michiganensis subsp. insidiosus (part 1 of 2)
KEGG pathway cmh01120
Organism: Clavibacter michiganensis subsp. insidiosus (Prokaryotes > Bacteria > Actinomycetota > Clavibacter)
The steps and any description are KEGG's general ones. This genome's genes are matched to them by orthology.
Class: Pathway map

Pentose phosphate pathway (Pentose phosphate cycle) (module M00004, complete in this genome):
1) beta-D-Glucose 6-phosphate <=> D-Glucono-1,5-lactone 6-phosphate. beta-D-Glucose 6-phosphate + NADP+ <=> D-Glucono-1,5-lactone 6-phosphate + NADPH + H+ (R02736, EC 1.1.1.363, 1.1.1.49). Catalysed by glucose-6-phosphate 1-dehydrogenase: VO01_04230, VO01_07920. Alternatively: beta-D-Glucose 6-phosphate + NAD+ <=> D-Glucono-1,5-lactone 6-phosphate + NADH + H+ (R10907, EC 1.1.1.363). Catalysed by glucose-6-phosphate 1-dehydrogenase: VO01_04230, VO01_07920.
2) D-Glucono-1,5-lactone 6-phosphate <=> 6-Phospho-D-gluconate. D-Glucono-1,5-lactone 6-phosphate + H2O <=> 6-Phospho-D-gluconate (R02035, EC 3.1.1.31). Catalysed by 6-phosphogluconolactonase: VO01_07930; 6-phosphogluconolactonase: VO01_07095.
3) 6-Phospho-D-gluconate <=> D-Ribulose 5-phosphate. 6-Phospho-D-gluconate + NADP+ <=> D-Ribulose 5-phosphate + CO2 + NADPH + H+ (R01528, EC 1.1.1.44). Catalysed by 6-phosphogluconate dehydrogenase: VO01_00015. Alternatively: 6-Phospho-D-gluconate + NAD+ <=> D-Ribulose 5-phosphate + CO2 + NADH + H+ (R10221, EC 1.1.1.343). Catalysed by 6-phosphogluconate dehydrogenase: VO01_00015.
4) D-Ribulose 5-phosphate <=> D-Xylulose 5-phosphate (R01529, EC 5.1.3.1). Catalysed by ribulose-phosphate 3-epimerase: VO01_08105.
5) From the product of step 3: D-Ribulose 5-phosphate <=> D-Ribose 5-phosphate. D-Ribose 5-phosphate <=> D-Ribulose 5-phosphate (R01056, EC 5.3.1.6). Catalysed by ribose 5-phosphate isomerase B: VO01_06410, VO01_12440.
6) D-Ribose 5-phosphate + D-Xylulose 5-phosphate <=> Sedoheptulose 7-phosphate + D-Glyceraldehyde 3-phosphate. Sedoheptulose 7-phosphate + D-Glyceraldehyde 3-phosphate <=> D-Ribose 5-phosphate + D-Xylulose 5-phosphate (R01641, EC 2.2.1.1). Catalysed by transketolase: VO01_07905.
7) Sedoheptulose 7-phosphate + D-Glyceraldehyde 3-phosphate <=> D-Erythrose 4-phosphate + D-Fructose 6-phosphate (R08575, EC 2.2.1.2). Catalysed by transaldolase: VO01_07910, VO01_15965.
8) D-Erythrose 4-phosphate + D-Xylulose 5-phosphate <=> D-Fructose 6-phosphate + D-Glyceraldehyde 3-phosphate. D-Fructose 6-phosphate + D-Glyceraldehyde 3-phosphate <=> D-Erythrose 4-phosphate + D-Xylulose 5-phosphate (R01067, EC 2.2.1.1). Catalysed by transketolase: VO01_07905.
9) D-Fructose 6-phosphate <=> alpha-D-Glucose 6-phosphate. alpha-D-Glucose 6-phosphate <=> D-Fructose 6-phosphate (R13199, EC 5.3.1.9). Catalysed by glucose-6-phosphate isomerase: VO01_07915.
10) alpha-D-Glucose 6-phosphate <=> beta-D-Glucose 6-phosphate (R02739, EC 5.3.1.9). Catalysed by glucose-6-phosphate isomerase: VO01_07915.

Methylcitrate cycle (module M00982, complete in this genome):
1) Oxaloacetate + Propanoyl-CoA <=> 2-Methylcitrate. 2-Methylcitrate + CoA <=> Propanoyl-CoA + Oxaloacetate + H2O (R00931, EC 2.3.3.5). Catalysed by 2-methylcitrate synthase: VO01_11005.
2) 2-Methylcitrate <=> 2-Methyl-trans-aconitate. Reaction R11263. No gene is listed for this step.
3) 2-Methyl-trans-aconitate <=> (Z)-But-2-ene-1,2,3-tricarboxylate. Reaction R11264. No gene is listed for this step.
- Alternative to steps 2-3: 2-Methylcitrate <=> (Z)-But-2-ene-1,2,3-tricarboxylate. 2-Methylcitrate <=> (Z)-But-2-ene-1,2,3-tricarboxylate + H2O (R04424, EC 4.2.1.79). Catalysed by 2-methylcitrate dehydratase: VO01_11055.
4) (Z)-But-2-ene-1,2,3-tricarboxylate <=> (2S,3R)-3-Hydroxybutane-1,2,3-tricarboxylate. (2S,3R)-3-Hydroxybutane-1,2,3-tricarboxylate <=> (Z)-But-2-ene-1,2,3-tricarboxylate + H2O (R04425, EC 4.2.1.99). Catalysed by aconitate hydratase A / 2-methylisocitrate dehydratase: acnA (VO01_07440).
5) (2S,3R)-3-Hydroxybutane-1,2,3-tricarboxylate <=> Succinate. (2S,3R)-3-Hydroxybutane-1,2,3-tricarboxylate <=> Pyruvate + Succinate (R00409, EC 4.1.3.30). Catalysed by methylisocitrate lyase: VO01_11050.
6) Succinate <=> Fumarate. Quinone + Succinate <=> Hydroquinone + Fumarate (R02164, EC 1.3.5.1). Catalysed by succinate dehydrogenase flavoprotein subunit: VO01_03705; succinate dehydrogenase iron-sulfur subunit: VO01_03700; succinate dehydrogenase cytochrome b subunit: VO01_03715; succinate dehydrogenase membrane anchor subunit: VO01_03710.
7) Fumarate <=> (S)-Malate. (S)-Malate <=> Fumarate + H2O (R01082, EC 4.2.1.2). Catalysed by fumarate hydratase, class II: aspA (VO01_10365).
8) (S)-Malate <=> Oxaloacetate. (S)-Malate + Quinone <=> Oxaloacetate + Hydroquinone (R00361, EC 1.1.5.4). Catalysed by malate dehydrogenase (quinone): VO01_11760.

Formaldehyde assimilation, ribulose monophosphate pathway (module M00345, complete in this genome):
1) D-Ribulose 5-phosphate + Formaldehyde <=> D-arabino-Hex-3-ulose 6-phosphate (R05338, EC 4.1.2.43). Catalysed by 3-hexulose-6-phosphate synthase: VO01_04530.
2) D-arabino-Hex-3-ulose 6-phosphate <=> D-Fructose 6-phosphate (R05339, EC 5.3.1.27). Catalysed by 6-phospho-3-hexuloisomerase: VO01_04535.
3) D-Fructose 6-phosphate <=> D-Fructose 1,6-bisphosphate. ATP + D-Fructose 6-phosphate <=> ADP + D-Fructose 1,6-bisphosphate (R00756, EC 2.7.1.11). Catalysed by ATP-dependent phosphofructokinase / diphosphate-dependent phosphofructokinase: VO01_02775.
4) D-Fructose 1,6-bisphosphate <=> D-Glyceraldehyde 3-phosphate. D-Fructose 1,6-bisphosphate <=> Glycerone phosphate + D-Glyceraldehyde 3-phosphate (R01068, EC 4.1.2.13). Catalysed by fructose-bisphosphate aldolase, class II: VO01_10330.

Phosphate acetyltransferase-acetate kinase pathway, acetyl-CoA => acetate (module M00579, complete in this genome):
1) Acetyl-CoA <=> Acetyl phosphate. Acetyl-CoA + Orthophosphate <=> CoA + Acetyl phosphate (R00230, EC 2.3.1.8). Catalysed by phosphate acetyltransferase: VO01_11805.
2) Acetyl phosphate <=> Acetate. ATP + Acetate <=> ADP + Acetyl phosphate (R00315, EC 2.7.2.1). Catalysed by acetate kinase: VO01_00565, VO01_11800.

Reductive pentose phosphate cycle (Calvin cycle) (module M00165, partly present):
1) CO2 + D-Ribulose 1,5-bisphosphate <=> 3-Phospho-D-glycerate. Reaction R00024. No gene is listed for this step.
2) 3-Phospho-D-glycerate <=> 3-Phospho-D-glyceroyl phosphate. ATP + 3-Phospho-D-glycerate <=> ADP + 3-Phospho-D-glyceroyl phosphate (R01512, EC 2.7.2.3). Catalysed by phosphoglycerate kinase: pgk (VO01_07950).
3) 3-Phospho-D-glyceroyl phosphate <=> D-Glyceraldehyde 3-phosphate. D-Glyceraldehyde 3-phosphate + Orthophosphate + NAD+ <=> 3-Phospho-D-glyceroyl phosphate + NADH + H+ (R01061, EC 1.2.1.12). Catalysed by glyceraldehyde 3-phosphate dehydrogenase (phosphorylating): VO01_07955.
4) D-Glyceraldehyde 3-phosphate <=> Glycerone phosphate (R01015, EC 5.3.1.1). Catalysed by triosephosphate isomerase (TIM): VO01_07945, VO01_12445.
5) D-Glyceraldehyde 3-phosphate + Glycerone phosphate <=> D-Fructose 1,6-bisphosphate. Reaction R01068 (VO01_10330), as in step 4 of module M00345.
6) D-Fructose 1,6-bisphosphate <=> D-Fructose 6-phosphate. D-Fructose 1,6-bisphosphate + H2O <=> D-Fructose 6-phosphate + Orthophosphate (R00762, EC 3.1.3.11). Catalysed by fructose-1,6-bisphosphatase II: glpX (VO01_14100).
7) D-Fructose 6-phosphate + D-Glyceraldehyde 3-phosphate <=> D-Erythrose 4-phosphate + D-Xylulose 5-phosphate. Reaction R01067 (VO01_07905), as in step 8 of module M00004.
8) D-Erythrose 4-phosphate + Glycerone phosphate <=> Sedoheptulose 1,7-bisphosphate. Sedoheptulose 1,7-bisphosphate <=> Glycerone phosphate + D-Erythrose 4-phosphate (R01829, EC 4.1.2.13). Catalysed by fructose-bisphosphate aldolase, class II: VO01_10330.
9) From the product of step 7: D-Erythrose 4-phosphate + D-Fructose 6-phosphate <=> Sedoheptulose 7-phosphate + D-Glyceraldehyde 3-phosphate. Reaction R08575 (VO01_07910, VO01_15965), as in step 7 of module M00004.
10) From the product of step 8: Sedoheptulose 1,7-bisphosphate <=> Sedoheptulose 7-phosphate. Reaction R01845. No gene is listed for this step.
11) Sedoheptulose 7-phosphate + D-Glyceraldehyde 3-phosphate <=> D-Ribose 5-phosphate + D-Xylulose 5-phosphate. Reaction R01641 (VO01_07905), as in step 6 of module M00004.
12) D-Ribose 5-phosphate <=> D-Ribulose 5-phosphate. Reaction R01056 (VO01_06410, VO01_12440), as in step 5 of module M00004.
13) From the product of step 11: D-Xylulose 5-phosphate <=> D-Ribulose 5-phosphate. Reaction R01529 (VO01_08105), as in step 4 of module M00004.
14) D-Ribulose 5-phosphate <=> D-Ribulose 1,5-bisphosphate. Reaction R01523. No gene is listed for this step.

Reductive citrate cycle (Arnon-Buchanan cycle) (module M00173, partly present):
1) Acetyl-CoA <=> Pyruvate. Reaction R01196 or R10866. No gene is listed for this step.
2) Pyruvate <=> Phosphoenolpyruvate. Reaction R00199 or R00206. No gene is listed for this step.
3) Phosphoenolpyruvate <=> Oxaloacetate. Orthophosphate + Oxaloacetate <=> H2O + Phosphoenolpyruvate + CO2 (R00345, EC 4.1.1.31). Catalysed by phosphoenolpyruvate carboxylase: VO01_01705.
- Alternative to steps 2-3: Pyruvate <=> Oxaloacetate. ATP + Pyruvate + HCO3- <=> ADP + Orthophosphate + Oxaloacetate (R00344, EC 6.4.1.1). Catalysed by pyruvate carboxylase: VO01_08680.
4) Oxaloacetate <=> (S)-Malate. Reaction R00342. No gene is listed for this step.
5) (S)-Malate <=> Fumarate. Reaction R01082 (aspA), as in step 7 of module M00982.
6) Fumarate <=> Succinate. Reaction R02164 (VO01_03705, VO01_03700, VO01_03715, VO01_03710), as in step 6 of module M00982.
7) Succinate <=> Succinyl-CoA. ATP + Succinate + CoA <=> ADP + Orthophosphate + Succinyl-CoA (R00405, EC 6.2.1.5). Catalysed by succinyl-CoA synthetase alpha subunit: VO01_13105; succinyl-CoA synthetase beta subunit: VO01_13110.
8) Succinyl-CoA <=> 2-Oxoglutarate. Reaction R01197. No gene is listed for this step.
9) 2-Oxoglutarate <=> Isocitrate. Isocitrate + NADP+ <=> 2-Oxoglutarate + CO2 + NADPH + H+ (R00267, EC 1.1.1.42). Catalysed by isocitrate dehydrogenase: VO01_13035.
10) Isocitrate <=> cis-Aconitate. Isocitrate <=> cis-Aconitate + H2O (R01900, EC 4.2.1.3). Catalysed by aconitate hydratase A / 2-methylisocitrate dehydratase: acnA.
11) cis-Aconitate <=> Citrate. Citrate <=> cis-Aconitate + H2O (R01325, EC 4.2.1.3). Catalysed by aconitate hydratase A / 2-methylisocitrate dehydratase: acnA.
12) Citrate <=> (3S)-Citryl-CoA. Reaction R01322. No gene is listed for this step.
13) (3S)-Citryl-CoA <=> Oxaloacetate + Acetyl-CoA. Reaction R00354. No gene is listed for this step.

Ectoine biosynthesis, aspartate => ectoine (module M00033, partly present):
1) L-Aspartate <=> 4-Phospho-L-aspartate. ATP + L-Aspartate <=> ADP + 4-Phospho-L-aspartate (R00480, EC 2.7.2.4). Catalysed by aspartate kinase: VO01_11770.
2) 4-Phospho-L-aspartate <=> L-Aspartate 4-semialdehyde. L-Aspartate 4-semialdehyde + Orthophosphate + NADP+ <=> 4-Phospho-L-aspartate + NADPH + H+ (R02291, EC 1.2.1.11). Catalysed by aspartate-semialdehyde dehydrogenase: VO01_11765.
3) L-Aspartate 4-semialdehyde <=> L-2,4-Diaminobutanoate. L-Glutamate + L-Aspartate 4-semialdehyde <=> 2-Oxoglutarate + L-2,4-Diaminobutanoate (R06977, EC 2.6.1.76). Catalysed by diaminobutyrate-2-oxoglutarate transaminase: VO01_14795.
4) L-2,4-Diaminobutanoate <=> N(gamma)-Acetyldiaminobutyrate. Reaction R06978. No gene is listed for this step.
5) N(gamma)-Acetyldiaminobutyrate <=> Ectoine. Reaction R06979. No gene is listed for this step.

Further reactions:
- Acetyl-CoA <=> Malonyl-CoA. ATP + Acetyl-CoA + HCO3- <=> ADP + Orthophosphate + Malonyl-CoA (R00742, EC 6.4.1.2). Catalysed by acetyl-CoA/propionyl-CoA/long-chain acyl-CoA carboxylase, biotin carboxylase, biotin carboxyl carrier protein: VO01_03820.
- Propenoyl-CoA <=> Propanoyl-CoA. Propanoyl-CoA + NADP+ <=> Propenoyl-CoA + NADPH + H+ (R00919, EC 1.3.1.-). Catalysed by acrylyl-CoA reductase (NADPH): VO01_02770.
- Propanoyl-CoA <=> (S)-Methylmalonyl-CoA. ATP + Propanoyl-CoA + HCO3- <=> ADP + Orthophosphate + (S)-Methylmalonyl-CoA (R01859, EC 6.4.1.3). Catalysed by acetyl-CoA/propionyl-CoA/long-chain acyl-CoA carboxylase, biotin carboxylase, biotin carboxyl carrier protein: VO01_03820; propionyl-CoA/long-chain acyl-CoA carboxylase carboxyl transferase subunit: VO01_03860.
- (S)-3-Hydroxybutanoyl-CoA <=> Acetoacetyl-CoA. (S)-3-Hydroxybutanoyl-CoA + NAD+ <=> Acetoacetyl-CoA + NADH + H+ (R01975, EC 1.1.1.35). Catalysed by 3-hydroxyacyl-CoA dehydrogenase: VO01_00845.
- Acetoacetyl-CoA <=> Acetyl-CoA. 2 Acetyl-CoA <=> CoA + Acetoacetyl-CoA (R00238, EC 2.3.1.16). Catalysed by acetyl-CoA acyltransferase: VO01_07455.
- Catechol <=> 2-Hydroxymuconate semialdehyde. Catechol + Oxygen <=> 2-Hydroxymuconate semialdehyde (R00816, EC 1.13.11.2). Catalysed by catechol 2,3-dioxygenase: VO01_07765.
- 4-Methylcatechol <=> 2-Hydroxy-5-methyl-cis,cis-muconic semialdehyde. 4-Methylcatechol + Oxygen <=> 2-Hydroxy-5-methyl-cis,cis-muconic semialdehyde (R05295, EC 1.13.11.2). Catalysed by catechol 2,3-dioxygenase: VO01_07765.
- Oxaloacetate + Acetyl-CoA <=> Citrate. Citrate + CoA <=> Acetyl-CoA + H2O + Oxaloacetate (R00351, EC 2.3.3.1, 2.3.3.5). Catalysed by citrate synthase: VO01_10105; 2-methylcitrate synthase: VO01_11005.
- Isocitrate <=> Oxalosuccinate. Isocitrate + NADP+ <=> Oxalosuccinate + NADPH + H+ (R01899, EC 1.1.1.42). Catalysed by isocitrate dehydrogenase: VO01_13035.
- Oxalosuccinate <=> 2-Oxoglutarate. Oxalosuccinate <=> 2-Oxoglutarate + CO2 (R00268, EC 1.1.1.42). Catalysed by isocitrate dehydrogenase: VO01_13035.
- 2-Oxoglutarate <=> L-Glutamate. L-Glutamate + NADP+ + H2O <=> 2-Oxoglutarate + Ammonia + NADPH + H+ (R00248, EC 1.4.1.13). Catalysed by glutamate synthase (NADPH) large chain: VO01_08040; glutamate synthase (NADPH) small chain: gltD (VO01_08035).
- 5-Aminopentanoate <=> 5-Oxopentanoate. 5-Aminopentanoate + 2-Oxoglutarate <=> 5-Oxopentanoate + L-Glutamate (R02274, EC 2.6.1.48). Catalysed by 4-aminobutyrate aminotransferase / (S)-3-amino-2-methylpropionate transaminase / 5-aminovalerate transaminase: VO01_10065.
- 5-Oxopentanoate <=> Glutarate. 5-Oxopentanoate + NAD+ + H2O <=> Glutarate + NADH + H+ (R02401, EC 1.2.1.20). Catalysed by succinate-semialdehyde dehydrogenase / glutarate-semialdehyde dehydrogenase: VO01_00710, VO01_11600.
- Glutaryl-CoA <=> Crotonoyl-CoA. Glutaryl-CoA + Electron-transferring flavoprotein <=> Crotonoyl-CoA + Reduced electron-transferring flavoprotein + CO2 (R02488, EC 1.3.8.6). Catalysed by glutaryl-CoA dehydrogenase: VO01_03995.
- Glycine <=> L-Serine. 5,10-Methylenetetrahydrofolate + Glycine + H2O <=> Tetrahydrofolate + L-Serine (R00945, EC 2.1.2.1). Catalysed by glycine hydroxymethyltransferase: VO01_12970.
- D-Glycerate <=> 2-Phospho-D-glycerate. D-Glycerate + ATP <=> 2-Phospho-D-glycerate + ADP (R08572, EC 2.7.1.165). Catalysed by glycerate 2-kinase: VO01_15225.
- 2-Phospho-D-glycerate <=> Phosphoenolpyruvate. 2-Phospho-D-glycerate <=> Phosphoenolpyruvate + H2O (R00658, EC 4.2.1.11). Catalysed by enolase 1/2/3: eno (VO01_10530).
- trans-Cinnamate <=> cis-3-(3-Carboxyethenyl)-3,5-cyclohexadiene-1,2-diol. trans-Cinnamate + Oxygen + NADH + H+ <=> cis-3-(3-Carboxyethenyl)-3,5-cyclohexadiene-1,2-diol + NAD+ (R06783, EC 1.14.12.19). Catalysed by 3-phenylpropionate/trans-cinnamate dioxygenase ferredoxin component: VO01_07880.
- (3S)-3-Hydroxyadipyl-CoA <=> 3-Oxoadipyl-CoA. (3S)-3-Hydroxyadipyl-CoA + NAD+ <=> 3-Oxoadipyl-CoA + NADH + H+ (R06941, EC 1.1.1.157, 1.1.1.35). Catalysed by 3-hydroxyacyl-CoA dehydrogenase: VO01_00845; 3-hydroxybutyryl-CoA dehydrogenase: VO01_00845, VO01_12475.
- 3-Oxoadipyl-CoA <=> Succinyl-CoA. Succinyl-CoA + Acetyl-CoA <=> CoA + 3-Oxoadipyl-CoA (R00829, EC 2.3.1.16). Catalysed by acetyl-CoA acyltransferase: VO01_07455.
- Acetate <=> Acetyl-CoA. ATP + Acetate + CoA <=> AMP + Diphosphate + Acetyl-CoA (R00235, EC 6.2.1.1). Catalysed by acetyl-CoA synthetase: VO01_08180, VO01_08960, VO01_11665.
- 10-Formyltetrahydrofolate <=> 5,10-Methenyltetrahydrofolate. 5,10-Methenyltetrahydrofolate + H2O <=> 10-Formyltetrahydrofolate + H+ (R01655, EC 3.5.4.9). Catalysed by methylenetetrahydrofolate dehydrogenase (NADP+) / methenyltetrahydrofolate cyclohydrolase: VO01_12965.
- 5,10-Methenyltetrahydrofolate <=> 5,10-Methylenetetrahydrofolate. 5,10-Methylenetetrahydrofolate + NADP+ <=> 5,10-Methenyltetrahydrofolate + NADPH (R01220, EC 1.5.1.5). Catalysed by methylenetetrahydrofolate dehydrogenase (NADP+) / methenyltetrahydrofolate cyclohydrolase: VO01_12965.
- Ascorbate <=> L-Ascorbate 6-phosphate. Protein N(pi)-phospho-L-histidine + Ascorbate <=> Protein histidine + L-Ascorbate 6-phosphate (R07671, EC 2.7.1.194). Catalysed by ascorbate PTS system EIIA or EIIAB component: VO01_03775; ascorbate PTS system EIIB component: VO01_03780.
- L-Ribulose 5-phosphate <=> D-Xylulose 5-phosphate (R05850, EC 5.1.3.4). Catalysed by L-ribulose-5-phosphate 4-epimerase: VO01_11935.
- 3-Oxopropanoate <=> Acetyl-CoA. 3-Oxopropanoate + CoA + NAD+ <=> Acetyl-CoA + CO2 + NADH + H+ (R00705, EC 1.2.1.18, 1.2.1.27). Catalysed by malonate-semialdehyde dehydrogenase (acetylating) / methylmalonate-semialdehyde dehydrogenase: VO01_12510, VO01_15925.
- 3-Oxopropanoate <=> Acetyl-CoA. 3-Oxopropanoate + CoA + NADP+ <=> Acetyl-CoA + CO2 + NADPH + H+ (R00706, EC 1.2.1.18). Catalysed by malonate-semialdehyde dehydrogenase (acetylating) / methylmalonate-semialdehyde dehydrogenase: VO01_12510, VO01_15925.
- Thiosulfate <=> Tetrathionate. 2 Thiosulfate + Decylubiquinone <=> Tetrathionate + Decylubiquinol (R07177, EC 1.8.5.2). Catalysed by thiosulfate dehydrogenase (quinone) large subunit: VO01_00570.
- Glycolate <=> Glyoxylate. Glycolate + Oxygen <=> Glyoxylate + Hydrogen peroxide (R00475, EC 1.1.3.15). Catalysed by glycolate dehydrogenase FAD-linked subunit: VO01_09595.
- Glycolate <=> Glyoxylate. Glycolate + Acceptor <=> Glyoxylate + Reduced acceptor (R00476, EC 1.1.99.14). Catalysed by glycolate dehydrogenase FAD-linked subunit: VO01_09595.
- Pyruvate <=> Phosphoenolpyruvate. ATP + Pyruvate <=> ADP + Phosphoenolpyruvate (R00200, EC 2.7.1.40). Catalysed by pyruvate kinase: VO01_08030.
- Pyruvate <=> Acetyl-CoA. Pyruvate + CoA + NAD+ <=> Acetyl-CoA + CO2 + NADH + H+ (R00209, EC 1.2.1.104). Catalysed by pyruvate dehydrogenase E1 component: VO01_07245; dihydrolipoyl dehydrogenase: VO01_07355; pyruvate dehydrogenase E2 component (dihydrolipoyllysine-residue acetyltransferase): VO01_07350.
- Succinate semialdehyde <=> Succinate. Succinate semialdehyde + NAD+ + H2O <=> Succinate + NADH + H+ (R00713, EC 1.2.1.16). Catalysed by succinate-semialdehyde dehydrogenase / glutarate-semialdehyde dehydrogenase: VO01_00710, VO01_11600.
- Succinate semialdehyde <=> Succinate. Succinate semialdehyde + NADP+ + H2O <=> Succinate + NADPH + H+ (R00714, EC 1.2.1.16, 1.2.1.79). Catalysed by succinate-semialdehyde dehydrogenase / glutarate-semialdehyde dehydrogenase: VO01_00710, VO01_11600.
- (S)-3-Hydroxybutanoyl-CoA <=> Acetoacetyl-CoA. (S)-3-Hydroxybutanoyl-CoA + NADP+ <=> Acetoacetyl-CoA + NADPH + H+ (R01976, EC 1.1.1.157). Catalysed by 3-hydroxybutyryl-CoA dehydrogenase: VO01_00845, VO01_12475.
- Oxaloacetate <=> Phosphoenolpyruvate. GTP + Oxaloacetate <=> GDP + Phosphoenolpyruvate + CO2 (R00431, EC 4.1.1.32). Catalysed by phosphoenolpyruvate carboxykinase (GTP): VO01_06490.
- Oxaloacetate <=> Phosphoenolpyruvate. ITP + Oxaloacetate <=> IDP + Phosphoenolpyruvate + CO2 (R00726, EC 4.1.1.32). Catalysed by phosphoenolpyruvate carboxykinase (GTP): VO01_06490.
- Adipate semialdehyde <=> Adipate. Adipate semialdehyde + NADP+ + H2O <=> Adipate + NADPH + H+ (R05099, EC 1.2.1.4). Catalysed by NADP-dependent aldehyde dehydrogenase: VO01_12315.
- L-Glutamate <=> L-Glutamine. 2 L-Glutamate + NADP+ <=> L-Glutamine + 2-Oxoglutarate + NADPH + H+ (R00114, EC 1.4.1.13). Catalysed by glutamate synthase (NADPH) large chain: VO01_08040; glutamate synthase (NADPH) small chain: gltD.
- 2-Oxoglutarate <=> Succinyl-CoA. 2-Oxoglutarate + CoA + NAD+ <=> Succinyl-CoA + CO2 + NADH + H+ (R08549, EC 1.2.1.105). Catalysed by dihydrolipoyl dehydrogenase: VO01_07355; multifunctional 2-oxoglutarate metabolism enzyme: kgd (VO01_05565).
- 4-Aminobutanoate <=> Succinate semialdehyde. 4-Aminobutanoate + 2-Oxoglutarate <=> Succinate semialdehyde + L-Glutamate (R01648, EC 2.6.1.19). Catalysed by 4-aminobutyrate aminotransferase / (S)-3-amino-2-methylpropionate transaminase / 5-aminovalerate transaminase: VO01_10065.
- L-Glutamate <=> L-Glutamyl-tRNA(Glu). tRNA(Glu) + L-Glutamate + ATP <=> L-Glutamyl-tRNA(Glu) + Diphosphate + AMP (R05578, EC 6.1.1.17). Catalysed by glutamyl-tRNA synthetase: VO01_04405.
- L-Glutamyl-tRNA(Glu) <=> (S)-4-Amino-5-oxopentanoate. L-Glutamyl-tRNA(Glu) + NADPH + H+ <=> (S)-4-Amino-5-oxopentanoate + tRNA(Glu) + NADP+ (R04109, EC 1.2.1.70). Catalysed by glutamyl-tRNA reductase: VO01_02685.
